One carbon pool by folate in an organism or community that the file does not name
Subsystem of S11_minglc_871_04-11-2021 (andreas-wagner-uzh/community-assembly-2022), a genome-scale metabolic model of an organism or community that the file does not name. It holds 4 reactions.
The model file names no subsystems; reactions are grouped by the subsystem or pathway that their identifiers have in BiGG, VMH, KEGG or MetaCyc, so a group may be only a fragment of its pathway.

1. 5-Formyltetrahydrofolate:L-glutamate N-formiminotransferase
   L-Glutamate + 5-Formyltetrahydrofolate -> Tetrahydrofolate + N-Formyl-L-glutamate  (cytosol)

2. Trimethylsulfonium:tetrahydrofolate N-methyltransferase
   Tetrahydrofolate + Trimethylsulfonium <-> H+ + 5mthf + dms  (cytosol)

3. 5-methyltetrahydrofolate:NADP+ oxidoreductase
   NADPH + H+ + 5-10-Methylenetetrahydrofolate -> NADP + 5mthf  (cytosol)

4. 5,6,7,8-Tetrahydrofolate:NAD+ oxidoreductase
   NADH + H+ + dhf -> NAD + Tetrahydrofolate  (cytosol)